Cardiolipin Biosynthesis CL(i-12:0/a-25:0/i-14:0/a-17:0)[rac] (SMP0550832)

Organism: Bos taurus
Category: Metabolite Pathway / Metabolic
Propagated by homology from SMP0371807

Summary:
Cardiolipin (CL) is an important component of the inner mitochondrial membrane where it constitutes about 20% of the total lipid composition. It is essential for the optimal function of numerous enzymes that are involved in mitochondrial energy metabolism (Wikipedia). Cardiolipin biosynthesis occurs mainly in the mitochondria, but there also exists an alternative synthesis route for CDP-diacylglycerol that takes place in the endoplasmic reticulum. This second route may supplement this pathway. All membrane-localized enzymes are coloured dark green in the image. First, dihydroxyacetone phosphate (or glycerone phosphate) from glycolysis is used by the cytosolic enzyme glycerol-3-phosphate dehydrogenase [NAD(+)] to synthesize sn-glycerol 3-phosphate. Second, the mitochondrial outer membrane enzyme glycerol-3-phosphate acyltransferase esterifies an acyl-group to the sn-1 position of sn-glycerol 3-phosphate to form 1-acyl-sn-glycerol 3-phosphate (lysophosphatidic acid or LPA). Third, the enzyme 1-acyl-sn-glycerol-3-phosphate acyltransferase converts LPA into phosphatidic acid (PA or 1,2-diacyl-sn-glycerol 3-phosphate) by esterifying an acyl-group to the sn-2 position of the glycerol backbone. PA is then transferred to the inner mitochondrial membrane to continue cardiolipin synthesis. Fourth, magnesium-dependent phosphatidate cytidylyltransferase catalyzes the conversion of PA into CDP-diacylglycerol. Fifth, CDP-diacylglycerol--glycerol-3-phosphate 3-phosphatidyltransferase synthesizes phosphatidylglycerophosphate (PGP). Sixth, phosphatidylglycerophosphatase and protein-tyrosine phosphatase dephosphorylates PGP to form phosphatidylglycerol (PG). Last, cardiolipin synthase catalyzes the synthesis of cardiolipin by transferring a phosphatidyl group from a second CDP-diacylglycerol to PG. It requires a divalent metal cation cofactor.

Proteins:
Glycerol-3-phosphate dehydrogenase [NAD(+)], cytoplasmic (GPD1, Q5EA88); Glycerol-3-phosphate dehydrogenase [NAD(+)], cytoplasmic (GPD1, Q2HJE6); Phosphatidate cytidylyltransferase 2 (CDS2, A0JNC1); CDP-diacylglycerol--glycerol-3-phosphate 3-phosphatidyltransferase, mitochondrial (PGS1, Q2KJ28); Glycerol-3-phosphate acyltransferase; 1-Acyl-sn-glycerol-3-phosphate acyltransferase epsilon; Phosphatidylglycerophosphatase and protein-tyrosine phosphatase 1; Cardiolipin synthase

Genes in the diagram:
GPAM, AGPAT4, PTPMT1, CRLS1

Metabolites:
Anteisopentacosanoyl-CoA; CDP-DG(i-12:0/a-25:0); CDP-DG(i-14:0/a-17:0); Coenzyme A; Cytidine monophosphate; Cytidine triphosphate; Dihydroxyacetone phosphate; Glycerol 3-phosphate; Hydrogen Ion; Isododecanoyl-CoA; LysoPA(i-12:0/0:0); NAD; NADH; PA(i-12:0/a-25:0); PG(16:0/16:0); PGP(i-12:0/a-25:0); Phosphate; Pyrophosphate; Water

Reactions among these elements:
1. Dihydroxyacetone phosphate + NADH => Glycerol 3-phosphate + NAD; catalyst: Glycerol-3-phosphate dehydrogenase [NAD(+)], cytoplasmic (GPD1)
2. Isododecanoyl-CoA + Glycerol 3-phosphate => Coenzyme A + LysoPA(i-12:0/0:0); catalyst: Glycerol-3-phosphate acyltransferase
3. LysoPA(i-12:0/0:0) + Anteisopentacosanoyl-CoA => PA(i-12:0/a-25:0) + Coenzyme A; catalyst: 1-Acyl-sn-glycerol-3-phosphate acyltransferase epsilon
4. Cytidine triphosphate + PA(i-12:0/a-25:0) => Pyrophosphate + CDP-DG(i-12:0/a-25:0); catalyst: Phosphatidate cytidylyltransferase 2
5. CDP-DG(i-12:0/a-25:0) + Glycerol 3-phosphate => PGP(i-12:0/a-25:0) + Cytidine monophosphate; catalyst: CDP-diacylglycerol--glycerol-3-phosphate 3-phosphatidyltransferase, mitochondrial

References:
PMID 16305752, PMID 16276094, PMID 19393038